Arginine and proline metabolism in Pseudomonas putida KT2440
Subsystem of m9-EX_glc_e7.44-osmotic_stress_60minContext_Model (extrevaro/e-merlin), a genome-scale metabolic model of Pseudomonas putida KT2440. It holds 26 reactions and 34 genes.
The model file names no subsystems; reactions are grouped by the subsystem or pathway that their identifiers have in BiGG, VMH, KEGG or MetaCyc, so a group may be only a fragment of its pathway.

- N2-Acetyl-L-ornithine + H2O → Acetate + Ornithine in the cytosol. Acetylornithine deacetylase (EC 3.5.1.14, 3.5.1.16), encoded by PP_1346 or PP_5186.
- Carbamoyl phosphate + Ornithine → L-Citrulline + H+ + Phosphate in the cytosol. Ornithine carbamoyltransferase (EC 2.1.3.3), encoded by PP_1000 and PP_1079.
- ATP C10H12N5O13P3 + L-Citrulline + L-Aspartate → AMP C10H12N5O7P + N(omega)-(L-Arginino)succinate + H+ + Diphosphate in the cytosol. Argininosuccinate synthase (EC 6.3.4.5), encoded by PP_1088.
- N(omega)-(L-Arginino)succinate ⇌ L-Arginine + Fumarate in the cytosol. Argininosuccinate lyase (EC 4.3.2.1), encoded by PP_0184.
- L-Arginine + H+ → Agmatine + CO2 in the cytosol. Arginine decarboxylase (EC 4.1.1.19), encoded by PP_0567.
- L-Arginine + H+ + H2O → L-Citrulline + Ammonium in the cytosol. Arginine deiminase (EC 3.5.3.6), encoded by PP_1001.
- L-Citrulline + H+ + Phosphate → Carbamoyl phosphate + Ornithine in the cytosol. Ornithine carbamoyltransferase  catabolic, encoded by PP_1000.
- Ornithine → Ammonium + L-Proline in the cytosol. Ornithine cyclodeaminase (EC 4.3.1.12), encoded by PP_3190 or PP_3533 or PP_4431.
- FAD + L-Proline → 1-Pyrroline-5-carboxylate + FADH2 + H+ in the cytosol. Proline dehydrogenase (EC 1.5.-.-, 1.5.99.8), encoded by PP_4947.
- 1-Pyrroline-5-carboxylate + 2 H2O + NAD+ → L-Glutamate + H+ + NADH in the cytosol. 1-pyrroline-5-carboxylate dehydrogenase (EC 1.2.1.88, 1.5.1.12), encoded by PP_4947.
- N2-Acetyl-L-ornithine + 2-Oxoglutarate ⇌ N-Acetyl-L-glutamate 5-semialdehyde + L-Glutamate in the cytosol. Acetylornithine transaminase (EC 2.6.1.11), encoded by PP_4481.
- N-Acetyl-L-glutamate 5-semialdehyde + NADP+ + Phosphate ⇌ N-Acetyl-L-glutamyl 5-phosphate + H+ + NADPH in the cytosol. N-acetyl-g-glutamyl-phosphate reductase (EC 1.2.1.38), encoded by PP_0432 or PP_3633.
- ATP C10H12N5O13P3 + L-Glutamate → ADP C10H12N5O10P2 + L-Glutamate 5-phosphate in the cytosol. Glutamate 5-kinase (EC 2.7.2.11), encoded by PP_0691.
- Acetyl-CoA + L-Glutamate → N-Acetyl-L-glutamate + CoA + H+ in the cytosol. N-acetylglutamate synthase (EC 2.3.1.1), encoded by PP_5185.
- N-Acetyl-L-glutamate + ATP C10H12N5O13P3 → N-Acetyl-L-glutamyl 5-phosphate + ADP C10H12N5O10P2 in the cytosol. Acetylglutamate kinase (EC 2.7.2.8), encoded by PP_5289.
- 1-Pyrroline-5-carboxylate + 2 H+ + NADPH → NADP+ + L-Proline in the cytosol. Pyrroline-5-carboxylate reductase (EC 1.5.1.2), encoded by PP_3778 or PP_5095.
- H+ + Ornithine → CO2 + Putrescine in the cytosol. Ornithine Decarboxylase (EC 4.1.1.17), encoded by PP_0864.
- 2-Oxoglutarate + Putrescine → 4-Aminobutanal + L-Glutamate in the cytosol. Putrescine Transaminase (EC 2.6.1.29, 2.6.1.82), encoded by PP_2180 or PP_5182.
- 4-Aminobutanal + H2O + NAD+ → 4-Aminobutanoate + 2 H+ + NADH in the cytosol. Aminobutyraldehyde dehydrogenase (EC 1.2.1.-, 1.2.1.19, 1.2.1.3), encoded by PP_1481 or PP_2801 or PP_5278.
- L-Arginine + H+ → Agmatine + CO2 in the periplasm. Arginine decarboxylase (EC 4.1.1.19), encoded by PP_0567.
- 2 ATP C10H12N5O13P3 + L-Glutamine + Bicarbonate + H2O → 2 ADP C10H12N5O10P2 + Carbamoyl phosphate + L-Glutamate + 2 H+ + Phosphate in the cytosol. Carbamoyl-phosphate synthase (glutamine-hydrolysing) (EC 6.3.5.5), encoded by PP_4723 and PP_4724.
- L-Glutamate 5-semialdehyde → 1-Pyrroline-5-carboxylate + H+ + H2O in the cytosol. L-glutamate 5-semialdehyde dehydratase (spontaneous), encoded by PP_s0001.
- 4-Guanidinobutanal + H2O + NAD+ → 4 Guanidinobutanoate C5H11N3O2 + 2 H+ + NADH in the cytosol. 4 Guanidinobutanoate (EC 1.2.1.54), encoded by PP_5278.
- 4 Guanidinobutanoate C5H11N3O2 + H2O → 4-Aminobutanoate + Urea CH4N2O in the cytosol. 4-Guanidinobutanoate amidinohydrolase (EC 3.5.3.7), encoded by PP_4523.
- H2O + NAD+ + Succinic semialdehyde → 2 H+ + NADH + Succinate in the cytosol. Succinate-semialdehyde dehydrogenase (NAD) (EC 1.2.1.16, 1.2.1.24), encoded by PP_3151.
- H2O + NADP+ + Succinic semialdehyde → 2 H+ + NADPH + Succinate in the cytosol. Succinate-semialdehyde dehydrogenase (NADP) (EC 1.2.1.16, 1.2.1.79), encoded by PP_0213 or PP_2488 or PP_3151 or PP_4422.